Cardiolipin Biosynthesis CL(10:0/i-17:0/i-20:0/21:0) (SMP0182034, PW183726)

Organism: Homo sapiens
Category: Metabolite Pathway / Metabolic

Summary
Cardiolipin (CL) is an important component of the inner mitochondrial membrane where it constitutes about 20% of the total lipid composition. It is essential for the optimal function of numerous enzymes that are involved in mitochondrial energy metabolism (Wikipedia). Cardiolipin biosynthesis occurs mainly in the mitochondria, but there also exists an alternative synthesis route for CDP-diacylglycerol that takes place in the endoplasmic reticulum. This second route may supplement this pathway. All membrane-localized enzymes are coloured dark green in the image. First, dihydroxyacetone phosphate (or glycerone phosphate) from glycolysis is used by the cytosolic enzyme glycerol-3-phosphate dehydrogenase [NAD(+)] to synthesize sn-glycerol 3-phosphate. Second, the mitochondrial outer membrane enzyme glycerol-3-phosphate acyltransferase esterifies an acyl-group to the sn-1 position of sn-glycerol 3-phosphate to form 1-acyl-sn-glycerol 3-phosphate (lysophosphatidic acid or LPA). Third, the enzyme 1-acyl-sn-glycerol-3-phosphate acyltransferase converts LPA into phosphatidic acid (PA or 1,2-diacyl-sn-glycerol 3-phosphate) by esterifying an acyl-group to the sn-2 position of the glycerol backbone. PA is then transferred to the inner mitochondrial membrane to continue cardiolipin synthesis. Fourth, magnesium-dependent phosphatidate cytidylyltransferase catalyzes the conversion of PA into CDP-diacylglycerol. Fifth, CDP-diacylglycerol--glycerol-3-phosphate 3-phosphatidyltransferase synthesizes phosphatidylglycerophosphate (PGP). Sixth, phosphatidylglycerophosphatase and protein-tyrosine phosphatase dephosphorylates PGP to form phosphatidylglycerol (PG). Last, cardiolipin synthase catalyzes the synthesis of cardiolipin by transferring a phosphatidyl group from a second CDP-diacylglycerol to PG. It requires a divalent metal cation cofactor.

References
PMID 16678169, PMID 21173190, PMID 22409430, PMID 18238778, PMID 16460752, PMID 24549054, PMID 7772607, PMID 14702039, PMID 17974005